Valine, leucine and isoleucine degradation in Methanosphaera stadtmanae (metagenomic species pangenome msp_1311)
Subsystem of Gut microbiome atlas model msp_1311, a genome-scale metabolic model of Methanosphaera stadtmanae (metagenomic species pangenome msp_1311). It holds 8 reactions.
The model file names no subsystems; reactions are grouped by the subsystem or pathway that their identifiers have in BiGG, VMH, KEGG or MetaCyc, so a group may be only a fragment of its pathway.

1. L-Leucine:2-oxoglutarate aminotransferase, EC 2.6.1.42, 2.6.1.6, 2.6.1.67
   2-Oxoglutarate + L-Leucine ⇌ L-Glutamate + 4MOP  (cytosol)

2. L-Valine:2-oxoglutarate aminotransferase, EC 2.6.1.42, 2.6.1.6
   2-Oxoglutarate + L-Valine ⇌ L-Glutamate + 3-Methyl-2-oxobutanoate  (cytosol)

3. L-Isoleucine:2-oxoglutarate aminotransferase, EC 2.6.1.42
   2-Oxoglutarate + L-Isoleucine ⇌ L-Glutamate + 3MOP  (cytosol)

4. (S)-3-methyl-2-oxopentanoate:ferredoxin oxidoreductase(decarboxylating, EC 1.2.7.7
   CoA + 3MOP + 2 Oxidizedferredoxin ⇌ CO2 + H+ + 2-Methylbutyryl-CoA + 2 Reducedferredoxin  (cytosol)

5. 3-methyl-2-oxobutanoate:ferredoxin oxidoreductase(decarboxylating, EC 1.2.7.7
   CoA + 3-Methyl-2-oxobutanoate + 2 Oxidizedferredoxin ⇌ CO2 + H+ + Isobutyryl-CoA + 2 Reducedferredoxin  (cytosol)

6. 4-methyl-2-oxopentanoate:ferredoxin oxidoreductase (decarboxylating, EC 1.2.7.7
   CoA + 4MOP + 2 Oxidizedferredoxin ⇌ CO2 + H+ + Isovaleryl-CoA + 2 Reducedferredoxin  (cytosol)

7. Propanoyl-CoA:carbon-dioxide ligase (ADP-forming), EC 6.4.1.3
   ATP + Propionyl-CoA + H2CO3 → ADP + Phosphate + H+ + D-methylmalonyl-CoA  (cytosol)

8. 3-Methylbutanoyl-CoA:(acceptor) 2,3-oxidoreductase, EC 1.3.99.3, 1.3.99.10
   FADH2 + Dimethylacryloyl-CoA → FAD + Isovaleryl-CoA  (cytosol)